One subsystem of AGORA2 Moraxella catarrhalis 46P47B1, a genome-scale metabolic model of Moraxella catarrhalis 46P47B1, version 2.01: 12 reactions and 11 genes.
Reactions are grouped by the subsystem they have in other AGORA2 strains.

reaction | equation | compartment | EC | gene rule | PMID
4-amino-5-hydroxymethyl-2-methylpyrimidine synthetase | 5-amino-1-(5-phospho-D-ribosyl)imidazole + H2O -> 4-Amino-5-hydroxymethyl-2-methylpyrimidine + glycolaldehyde + 0.5 O2 + phosphate | cytoplasm | - | E9M_RS06720 | -
hydroxymethylpyrimidine kinase (ATP) | 4-Amino-5-hydroxymethyl-2-methylpyrimidine + ATP -> 4-Amino-2-methyl-5-phosphomethylpyrimidine + ADP + H+ | cytoplasm | 2.7.1.49 | E9M_RS01210 | -
phosphomethylpyrimidine kinase | 4-Amino-2-methyl-5-phosphomethylpyrimidine + ATP -> 2-Methyl-4-amino-5-hydroxymethylpyrimidine diphosphate + ADP | cytoplasm | 2.7.4.7 | 857578.3.265_18.peg | -
thiamine-phosphate diphosphorylase | 2-Methyl-4-amino-5-hydroxymethylpyrimidine diphosphate + 4-Methyl-5-(2-phosphoethyl)-thiazole + H+ -> Diphosphate + Thiamin monophosphate | cytoplasm | 2.5.1.3 | E9M_RS00275 | -
thiamine-phosphate kinase | ATP + Thiamin monophosphate -> ADP + Thiamine diphosphate | cytoplasm | 2.7.4.16 | E9M_RS00180 | -
Thiamine-phosphate diphosphorylase | 2-Methyl-4-amino-5-hydroxymethylpyrimidine diphosphate + 4-Methyl-5-[2-(phosphonooxy)ethyl]-1,3-thiazole-2-carboxylate + 2 H+ <-> CO2 + Diphosphate + Thiamin monophosphate | cytoplasm | - | 857578.3.50_5.peg | -
4-amino-2-methyl-5-phosphomethylpyrimidine synthetase | 5-amino-1-(5-phospho-D-ribosyl)imidazole + H2O + NAD+ -> 4-Amino-2-methyl-5-phosphomethylpyrimidine + 2 Formate + 3 H+ + NADH | cytoplasm | - | - | -
4-amino-2-methyl-5-phosphomethylpyrimidine synthetase | 5-amino-1-(5-phospho-D-ribosyl)imidazole + S-Adenosyl-L-methionine -> 4-Amino-2-methyl-5-phosphomethylpyrimidine + carbon monoxide + 5-Deoxyadenosine + Formate + 2 H+ + L-methionine | cytoplasm | - | 857578.3.1471_16.peg | -
tRNA uracil 4-sulfurtransferase | Adenylyl-[ThiS protein] + S-sulfanylcysteine-[IscS protein] + NADPH <-> AMP + HS-[IscS protein] + NADP+ + Thiocarboxy-[ThiS protein] | cytoplasm | - | 857578.3.777_15.peg | -
Thiazole synthase | 1-deoxy-D-xylulose 5-phosphate + Iminoglycine + Thiocarboxy-[ThiS protein] <-> 2-[(2R,5Z)-2-Carboxy-4-methylthiazol-5(2H)-ylidene]ethyl phosphate + 2 H2O + H+ + [ThiS protein] | cytoplasm | - | 857578.3.1647.peg | -
thiazole phosphate synthesis | ATP + L-cysteine + 1-deoxy-D-xylulose 5-phosphate + L-tyrosine -> 4-Hydroxy-benzyl alcohol + 4-Methyl-5-(2-phosphoethyl)-thiazole + L-alanine + AMP + CO2 + H2O + H+ + Diphosphate | cytoplasm | - | E9M_RS08485 and unknown genes and E9M_RS07540 and unknown gene | -
Thiamin Pyrophosphokinase (Ec 2.7.6.2) | ATP + Thiamin -> AMP + H+ + Thiamine diphosphate | cytoplasm | 2.7.6.2 | - | -

Genes: E9M_RS06720, 857578.3.1471_16.peg, 857578.3.1647.peg, E9M_RS01210, 857578.3.265_18.peg, 857578.3.777_15.peg, E9M_RS08485, E9M_RS07540, E9M_RS00180, E9M_RS00275, 857578.3.50_5.peg

Subsystem: Thiamine metabolism